Fatty acid biosynthesis in an organism or community that the file does not name
Subsystem of 2025-01-21-mbm-glucose-gf (C-CoMP-STC/GEM-mit1002), a genome-scale metabolic model of an organism or community that the file does not name. It holds 28 reactions and 10 genes.
The model file names no subsystems; reactions are grouped by the subsystem or pathway that their identifiers have in BiGG, VMH, KEGG or MetaCyc, so a group may be only a fragment of its pathway.

1. (3R)-3-Hydroxybutanoyl-[acyl-carrier-protein] hydro-lyase (rxn05334_c0), EC 4.2.1.58, 4.2.1.61, 2.3.1.86, 2.3.1.85, 4.2.1.59
   (R)-3-Hydroxyoctanoyl-[acyl-carrier protein] <-> H2O + (2E)-Octenoyl-[acp]  (cytosol)
   Genes: 988_gene

2. biotin-carboxyl-carrier-protein:carbon-dioxide ligase (ADP-forming) (rxn06672_c0), EC 6.3.4.14
   ATP + H2CO3 + Holo-[carboxylase] -> ADP + Phosphate + H+ + Carboxybiotin-carboxyl-carrier protein  (cytosol)
   Genes: 3822_gene and 3821_gene

3. (3R)-3-Hydroxybutanoyl-[acyl-carrier-protein] hydro-lyase (rxn05329_c0), EC 4.2.1.58
   (R)-3-Hydroxybutanoyl-[acyl-carrier protein] <-> H2O + But-2-enoyl-[acyl-carrier protein]  (cytosol)
   Genes: 988_gene

4. (3R)-3-Hydroxypalmitoyl-[acyl-carrier-protein] hydro-lyase (rxn05335_c0), EC 4.2.1.61, 2.3.1.86, 2.3.1.85, 4.2.1.59
   HMA <-> H2O + (2E)-Tetradecenoyl-[acp]  (cytosol)
   Genes: 988_gene

5. [Acyl-carrier-protein] acetyltransferase (rxn05458_c0)
   CoA + H+ + hexadecanoyl-acp <-> Palmitoyl-CoA + ACP  (cytosol)
   Genes: 1663_gene

6. Malonyl-CoA:[acyl-carrier-protein] S-malonyltransferase (rxn05465_c0), EC 2.3.1.86, 2.3.1.85, 2.3.1.39
   H+ + Malonyl-CoA + ACP <-> CoA + Malonyl-acyl-carrierprotein-  (cytosol)
   Genes: 1665_gene and 1663_gene

7. butyryl-[acyl-carrier protein]:malonyl-[acyl-carrier-protein] C-acyltransferase (decarboxylating) (rxn05346_c0), EC 2.3.1.179, 2.3.1.180, 2.3.1.86, 2.3.1.85, 2.3.1.41
   Butyryl-ACP + Malonyl-acyl-carrierprotein- -> CO2 + 3-Oxohexanoyl-[acp] + ACP  (cytosol)
   Genes: 1662_gene or 1666_gene

8. (3R)-3-Hydroxyhexanoyl-[acyl-carrier-protein]:NADP+ oxidoreductase (rxn05337_c0), EC 2.3.1.86, 2.3.1.85, 1.1.1.100
   NADP + D-3-Hydroxyhexanoyl-[acp] <-> NADPH + 3-Oxohexanoyl-[acp]  (cytosol)
   Genes: 1664_gene

9. acetyl-CoA:[acyl-carrier-protein] S-acetyltransferase (rxn05349_c0), EC 2.3.1.179, 2.3.1.180, 2.3.1.86, 2.3.1.85, 2.3.1.38
   Acetyl-CoA + ACP <-> CoA + Acetyl-ACP  (cytosol)
   Genes: 1665_gene

10. Acyl-[acyl-carrier-protein]:malonyl-[acyl-carrier-protein] C-acyltransferase (decarboxylating) (rxn05347_c0), EC 2.3.1.179, 2.3.1.180, 2.3.1.86, 2.3.1.85, 2.3.1.41
   Malonyl-acyl-carrierprotein- + Acetyl-ACP -> CO2 + Acetoacetyl-ACP + ACP  (cytosol)
   Genes: 1662_gene or 1666_gene

11. (3R)-3-Hydroxybutanoyl-[acyl-carrier protein]:NADP+ oxidoreductase (rxn05339_c0), EC 2.3.1.86, 2.3.1.85, 1.1.1.100
   NADP + (R)-3-Hydroxybutanoyl-[acyl-carrier protein] <-> NADPH + Acetoacetyl-ACP  (cytosol)
   Genes: 1664_gene

12. hexanoyl-[acyl-carrier protein]:malonyl-[acyl-carrier-protein] C-acyltransferase (decarboxylating) (rxn05350_c0), EC 2.3.1.179, 2.3.1.180, 2.3.1.86, 2.3.1.85, 2.3.1.41
   H+ + Hexanoyl-ACP + Malonyl-acyl-carrierprotein- -> CO2 + 3-oxooctanoyl-acp + ACP  (cytosol)
   Genes: 1662_gene or 1666_gene

13. (3R)-3-Hydroxyoctanoyl-[acyl-carrier-protein]:NADP+ oxidoreductase (rxn05341_c0), EC 2.3.1.86, 2.3.1.85, 1.1.1.100
   NADP + (R)-3-Hydroxyoctanoyl-[acyl-carrier protein] <-> NADPH + H+ + 3-oxooctanoyl-acp  (cytosol)
   Genes: 1664_gene

14. FabH (rxn08766_c0), EC 2.3.1.180
   Acetyl-CoA + Malonyl-acyl-carrierprotein- -> CoA + CO2 + Acetoacetyl-ACP  (cytosol)
   Genes: 1662_gene

15. Decanoyl-[acyl-carrier protein]:malonyl-[acyl-carrier-protein] C-acyltransferase (decarboxylating) (rxn05348_c0), EC 2.3.1.179, 2.3.1.180, 2.3.1.86, 2.3.1.85, 2.3.1.41
   Decanoyl-ACP + Malonyl-acyl-carrierprotein- -> CO2 + 3-oxododecanoyl-acp + ACP  (cytosol)
   Genes: 1662_gene or 1666_gene

16. (3R)-3-Hydroxydodecanoyl-[acyl-carrier-protein]:NADP+ oxidoreductase (rxn05340_c0), EC 2.3.1.86, 2.3.1.85, 1.1.1.100
   NADP + D-3-Hydroxydodecanoyl-[acp] <-> NADPH + 3-oxododecanoyl-acp  (cytosol)
   Genes: 1664_gene

17. dodecanoyl-[acyl-carrier-protein]:malonyl-[acyl-carrier-protein] C-acyltransferase (decarboxylating) (rxn05345_c0), EC 2.3.1.179, 2.3.1.180, 2.3.1.86, 2.3.1.85, 2.3.1.41
   Dodecanoyl-ACP + Malonyl-acyl-carrierprotein- -> CO2 + 3-oxotetradecanoyl-acp + ACP  (cytosol)
   Genes: 1662_gene or 1666_gene

18. (3R)-3-Hydroxytetradecanoyl-[acyl-carrier-protein]:NADP+ oxidoreductase (rxn05342_c0), EC 2.3.1.86, 2.3.1.85, 1.1.1.100
   NADP + HMA <-> NADPH + 3-oxotetradecanoyl-acp  (cytosol)
   Genes: 1664_gene

19. Tetradecanoyl-[acyl-carrier protein]:malonyl-[acyl-carrier-protein] C-acyltransferase (decarboxylating) (rxn05344_c0), EC 2.3.1.179, 2.3.1.180, 2.3.1.86, 2.3.1.85, 2.3.1.41
   Myristoyl-ACP + Malonyl-acyl-carrierprotein- -> CO2 + 3-oxohexadecanoyl-acp + ACP  (cytosol)
   Genes: 1662_gene or 1666_gene

20. (3R)-3-Hydroxypalmitoyl-[acyl-carrier-protein]:NADP+ oxidoreductase (rxn05336_c0), EC 2.3.1.86, 2.3.1.85, 1.1.1.100
   NADP + R-3-hydroxypalmitoyl-acyl-carrierprotein- <-> NADPH + 3-oxohexadecanoyl-acp  (cytosol)
   Genes: 1664_gene

21. Octanoyl-[acyl-carrier protein]:malonyl-[acyl-carrier-protein] C-acyltransferase (decarboxylating) (rxn05343_c0), EC 2.3.1.179, 2.3.1.180, 2.3.1.86, 2.3.1.85, 2.3.1.41
   Octanoyl-ACP + Malonyl-acyl-carrierprotein- -> CO2 + 3-oxodecanoyl-acp + ACP  (cytosol)
   Genes: 1662_gene or 1666_gene

22. (3R)-3-Hydroxydecanoyl-[acyl-carrier-protein]:NADP+ oxidoreductase (rxn05338_c0), EC 2.3.1.86, 2.3.1.85, 1.1.1.100
   NADP + (R)-3-Hydroxydecanoyl-[acyl-carrier protein] <-> NADPH + H+ + 3-oxodecanoyl-acp  (cytosol)
   Genes: 1664_gene

23. (3R)-3-Hydroxybutanoyl-[acyl-carrier-protein] hydro-lyase (rxn05330_c0), EC 4.2.1.58, 2.3.1.86, 2.3.1.85, 4.2.1.59
   D-3-Hydroxyhexanoyl-[acp] <-> H2O + (2E)-Hexenoyl-[acp]  (cytosol)
   Genes: 988_gene

24. Palmitate:CoA ligase (AMP-forming) (rxn00947_c0), EC 6.2.1.3
   ATP + CoA + Palmitate -> PPi + AMP + H+ + Palmitoyl-CoA  (cytosol)
   Genes: 3251_gene

25. (3R)-3-Hydroxybutanoyl-[acyl-carrier-protein] hydro-lyase (rxn05331_c0), EC 4.2.1.58, 4.2.1.60, 4.2.1.61, 2.3.1.86, 2.3.1.85, 4.2.1.59
   D-3-Hydroxydodecanoyl-[acp] <-> H2O + (2E)-Dodecenoyl-[acp]  (cytosol)
   Genes: 988_gene

26. Acetyl-CoA:carbon-dioxide ligase (ADP-forming) (rxn00533_c0), EC 6.4.1.2
   ATP + Acetyl-CoA + H2CO3 -> ADP + Phosphate + H+ + Malonyl-CoA  (cytosol)
   Genes: 993_gene

27. (3R)-3-Hydroxypalmitoyl-[acyl-carrier-protein] hydro-lyase (rxn05332_c0), EC 4.2.1.61, 2.3.1.86, 2.3.1.85
   R-3-hydroxypalmitoyl-acyl-carrierprotein- <-> H2O + (2E)-Hexadecenoyl-[acp]  (cytosol)
   Genes: 988_gene

28. (3R)-3-Hydroxybutanoyl-[acyl-carrier-protein] hydro-lyase (rxn05333_c0), EC 4.2.1.58, 4.2.1.60, 4.2.1.61, 2.3.1.86, 2.3.1.85
   (R)-3-Hydroxydecanoyl-[acyl-carrier protein] <-> H2O + H+ + (2E)-Decenoyl-[acp]  (cytosol)
   Genes: 988_gene